De Novo Triacylglycerol Biosynthesis TG(16:1(9Z)/22:5(4Z,7Z,10Z,13Z,16Z)/20:2(11Z,14Z)) (SMP0159346, PW161015)

Organism: Bos taurus
Category: Metabolite Pathway / Metabolic
Propagated by homology from SMP0032923

Description
A triglyceride (TG, triacylglycerol, TAG, or triacylglyceride) is an ester derived from glycerol and three fatty acids. Triglycerides are the main constituents of body fat in humans and other animals, as well as vegetable fat. They are also present in the blood to enable the bidirectional transference of adipose fat and blood glucose from the liver, and are a major component of human skin oils. (Wikipedia) De novo biosynthesis of triglycerides is also known as the phosphatidic acid pathway, and it is mainly associated with the liver and adipose tissue. All membrane-localized enzymes are coloured dark green in the image. First, dihydroxyacetone phosphate (or glycerone phosphate) from glycolysis is used by the cytosolic enzyme glycerol-3-phosphate dehydrogenase [NAD(+)] to synthesize sn-glycerol 3-phosphate. Second, the mitochondrial outer membrane enzyme glycerol-3-phosphate acyltransferase esterifies an acyl-group to the sn-1 position of sn-glycerol 3-phosphate to form 1-acyl-sn-glycerol 3-phosphate (lysophosphatidic acid or LPA). The next three steps are localized to the endoplasmic reticulum membrane. The enzyme 1-acyl-sn-glycerol-3-phosphate acyltransferase converts LPA into phosphatidic acid (1,2-diacyl-sn-glycerol 3-phosphate) by esterifying an acyl-group to the sn-2 position of the glycerol backbone. Next, magnesium-dependent phosphatidate phosphatase catalyzes the conversion of phosphatidic acid into diacylglycerol. Last, the enzyme diacylglycerol O-acyltransferase synthesizes triacylglycerol from diacylglycerol and a fatty acyl-CoA.

Reactions among these elements
1. Dihydroxyacetone phosphate + NADH => Glycerol 3-phosphate + NAD; catalysed by Glycerol-3-phosphate dehydrogenase [NAD(+)], cytoplasmic (GPD1)
2. Palmitoleyl-CoA + Glycerol 3-phosphate => Coenzyme A + LysoPA(16:1(9Z)/0:0); catalysed by Glycerol-3-phosphate acyltransferase (GNPAT), glycerol-3-phosphate acyltransferase
3. LysoPA(16:1(9Z)/0:0) + Osbondoyl-CoA => Coenzyme A + PA(16:1(9Z)/22:5(4Z,7Z,10Z,13Z,16Z)); catalysed by 1-Acyl-sn-glycerol-3-phosphate acyltransferase (AGPAT1)
4. PA(16:1(9Z)/22:5(4Z,7Z,10Z,13Z,16Z)) + Water => DG(16:1(9Z)/22:5(4Z,7Z,10Z,13Z,16Z)/0:0) + Phosphate; catalysed by Phosphatidate phosphatase
5. DG(16:1(9Z)/22:5(4Z,7Z,10Z,13Z,16Z)/0:0) + Eicosadienoyl-CoA => TG(16:1(9Z)/22:5(4Z,7Z,10Z,13Z,16Z)/20:2(11Z,14Z)) + Coenzyme A; catalysed by Diacylglycerol O-acyltransferase

Proteins
Glycerol-3-phosphate dehydrogenase [NAD(+)], cytoplasmic (GPD1, Q5EA88)

Metabolites
Coenzyme A; DG(16:1(9Z)/22:5(4Z,7Z,10Z,13Z,16Z)/0:0); Dihydroxyacetone phosphate; Eicosadienoyl-CoA; Glycerol 3-phosphate; Hydrogen Ion; LysoPA(16:1(9Z)/0:0); NAD; NADH; Osbondoyl-CoA; PA(16:1(9Z)/22:5(4Z,7Z,10Z,13Z,16Z)); Palmitoleyl-CoA; Phosphate; TG(16:1(9Z)/22:5(4Z,7Z,10Z,13Z,16Z)/20:2(11Z,14Z)); Water

References
PMID 16305752, PMID 16276094, PMID 11860120, PMID 19393038, PMID 11827942, PMID 12077321